A KEGG organism pathway
Organism: Rhizobium sp. WYJ-E13 (Prokaryotes > Bacteria > Alphaproteobacteria > Rhizobium)
Genes are placed on KEGG's reference pathway by orthology. The organism may not use every step.

[Reaction sequence 1]
(1) Pimeloyl-[acyl-carrier protein] => 8-Amino-7-oxononanoate. Pimeloyl-[acyl-carrier protein] + L-Alanine <=> 8-Amino-7-oxononanoate + Acyl-carrier protein + CO2 (R10124, EC 2.3.1.47). Catalysed by 8-amino-7-oxononanoate synthase: KQ933_23810.
(2) New starting compound: Pimeloyl-CoA => 8-Amino-7-oxononanoate. Pimeloyl-CoA + L-Alanine <=> 8-Amino-7-oxononanoate + CoA + CO2 (R03210, EC 2.3.1.47). Catalysed by 8-amino-7-oxononanoate synthase: KQ933_23810.
(3) 8-Amino-7-oxononanoate => 7,8-Diaminononanoate. S-Adenosyl-L-methionine + 8-Amino-7-oxononanoate <=> S-Adenosyl-4-methylthio-2-oxobutanoate + 7,8-Diaminononanoate (R03231, EC 2.6.1.62). Catalysed by adenosylmethionine---8-amino-7-oxononanoate aminotransferase: KQ933_23820.
(4) 7,8-Diaminononanoate => Dethiobiotin. ATP + 7,8-Diaminononanoate + CO2 <=> ADP + Orthophosphate + Dethiobiotin (R03182, EC 6.3.3.3). Catalysed by dethiobiotin synthetase: bioD (KQ933_23815).
(5) Dethiobiotin => Biotin. Dethiobiotin + Sulfur donor + 2 S-Adenosyl-L-methionine + 2 e- + 2 H+ <=> Biotin + 2 L-Methionine + 2 5'-Deoxyadenosine (R01078, EC 2.8.1.6). Catalysed by biotin synthase: bioB (KQ933_23805).

[Reaction sequence 2 (genes listed for only part of it)]
(1) Malonyl-[acyl-carrier protein] => Malonyl-[acp] methyl ester. Reaction R09543. No gene is listed for this step.
(2) Malonyl-[acp] methyl ester => 3-Ketoglutaryl-[acp] methyl ester. Malonyl-[acp] methyl ester + Malonyl-[acyl-carrier protein] <=> 3-Ketoglutaryl-[acp] methyl ester + CO2 + Acyl-carrier protein (R10115, EC 2.3.1.179, 2.3.1.41). Catalysed by 3-oxoacyl-[acyl-carrier-protein] synthase I: fabB (KQ933_20150); 3-oxoacyl-[acyl-carrier-protein] synthase II: fabF (KQ933_04515), fabF (KQ933_07230), KQ933_11820, KQ933_11825.
(3) 3-Ketoglutaryl-[acp] methyl ester => 3-Hydroxyglutaryl-[acp] methyl ester. 3-Ketoglutaryl-[acp] methyl ester + NADPH + H+ <=> 3-Hydroxyglutaryl-[acp] methyl ester + NADP+ (R10116, EC 1.1.1.100). Catalysed by 3-oxoacyl-[acyl-carrier protein] reductase: KQ933_03975, fabG (KQ933_04505), KQ933_09700, KQ933_15030, KQ933_15425, KQ933_18145, KQ933_21820, KQ933_26150, KQ933_26585, KQ933_27720, KQ933_31960, KQ933_33210.
(4) 3-Hydroxyglutaryl-[acp] methyl ester => Enoylglutaryl-[acp] methyl ester. 3-Hydroxyglutaryl-[acp] methyl ester <=> Enoylglutaryl-[acp] methyl ester + H2O (R10117, EC 4.2.1.59). Catalysed by 3-hydroxyacyl-[acyl-carrier-protein] dehydratase: fabZ (KQ933_06720), KQ933_11830.
(5) Enoylglutaryl-[acp] methyl ester => Glutaryl-[acp] methyl ester. Enoylglutaryl-[acp] methyl ester + NADPH + H+ <=> Glutaryl-[acp] methyl ester + NADP+ (R10118, EC 1.3.1.10). Catalysed by enoyl-[acyl-carrier protein] reductase I: fabI (KQ933_02515), fabI (KQ933_09395), fabI (KQ933_20155).
(6) Glutaryl-[acp] methyl ester => 3-Ketopimeloyl-[acp] methyl ester. Glutaryl-[acp] methyl ester + Malonyl-[acyl-carrier protein] <=> 3-Ketopimeloyl-[acp] methyl ester + CO2 + Acyl-carrier protein (R10119, EC 2.3.1.179, 2.3.1.41). Catalysed by 3-oxoacyl-[acyl-carrier-protein] synthase I: fabB; 3-oxoacyl-[acyl-carrier-protein] synthase II: fabF, KQ933_11820, KQ933_11825.
(7) 3-Ketopimeloyl-[acp] methyl ester => 3-Hydroxypimeloyl-[acp] methyl ester. 3-Ketopimeloyl-[acp] methyl ester + NADPH + H+ <=> 3-Hydroxypimeloyl-[acp] methyl ester + NADP+ (R10120, EC 1.1.1.100). Catalysed by 3-oxoacyl-[acyl-carrier protein] reductase: KQ933_03975, fabG, KQ933_09700, KQ933_15030, KQ933_15425, KQ933_18145, KQ933_21820, KQ933_26150, KQ933_26585, KQ933_27720, KQ933_31960, KQ933_33210.
(8) 3-Hydroxypimeloyl-[acp] methyl ester => Enoylpimeloyl-[acp] methyl ester. 3-Hydroxypimeloyl-[acp] methyl ester <=> Enoylpimeloyl-[acp] methyl ester + H2O (R10121, EC 4.2.1.59). Catalysed by 3-hydroxyacyl-[acyl-carrier-protein] dehydratase: fabZ, KQ933_11830.
(9) Enoylpimeloyl-[acp] methyl ester => Pimeloyl-[acyl-carrier protein] methyl ester. Enoylpimeloyl-[acp] methyl ester + NADPH + H+ <=> Pimeloyl-[acyl-carrier protein] methyl ester + NADP+ (R10122, EC 1.3.1.10). Catalysed by enoyl-[acyl-carrier protein] reductase I: fabI.
(10) Pimeloyl-[acyl-carrier protein] methyl ester => Pimeloyl-[acyl-carrier protein]. Reaction R09725. No gene is listed for this step.

[Further reactions]
  8-Amino-7-(carboxyamino)nonanoate => Dethiobiotin. 8-Amino-7-(carboxyamino)nonanoate + ATP <=> Dethiobiotin + ADP + Orthophosphate (R12934, EC 6.3.3.3). Catalysed by dethiobiotin synthetase: bioD.
  Biotin => Biotinyl-5'-AMP. ATP + Biotin <=> Diphosphate + Biotinyl-5'-AMP (R01074, EC 6.3.4.15). Catalysed by BirA family transcriptional regulator, biotin operon repressor / biotin---[acetyl-CoA-carboxylase] ligase: KQ933_05235.
  Biotinyl-5'-AMP => Holo-[carboxylase]. Biotinyl-5'-AMP + Apo-[carboxylase] <=> AMP + Holo-[carboxylase] (R05145, EC 6.3.4.15). Catalysed by BirA family transcriptional regulator, biotin operon repressor / biotin---[acetyl-CoA-carboxylase] ligase: KQ933_05235.
  Biotin sulfoxide => Biotin. Biotin sulfoxide + NADPH + H+ <=> Biotin + NADP+ + H2O (R10127, EC 1.-.-.-). Catalysed by biotin/methionine sulfoxide reductase: KQ933_30005, KQ933_30595.

The pathway described above: Biotin metabolism - Rhizobium sp. WYJ-E13
KEGG pathway rhiw00780
Class: Metabolism > Metabolism of cofactors and vitamins

[Modules complete in this genome]
  Biotin biosynthesis, pimeloyl-ACP/CoA => biotin (M00123)
